One subsystem of SRR9205838.asm1 (Gibbons-Lab/2021_microbiome_course_data), a genome-scale metabolic model of an organism or community that the file does not name: 5 reactions and 5 genes.
The model file names no subsystems; reactions are grouped by the subsystem or pathway that their identifiers have in BiGG, VMH, KEGG or MetaCyc, so a group may be only a fragment of its pathway.

1. Aldehyde dehydrogenase  formaldehyde  NAD, EC 1.2.1.46
   Formaldehyde + H2O + NAD+ -> Formate + 2 H+ + NADH  (cytosol)
   Genes: k141_113_163

2. CYTBD2
   2 H+ [cytosol] + Menaquinol 8 [cytosol] + 0.5 O2 [cytosol] -> H2O [cytosol] + 2 H+ [extracellular space] + Menaquinone 8 [cytosol]
   Genes: k141_60_850

3. Nitronate Monooxygenase
   Ethanolamine + Reduced FMN + O2 -> Acetaldehyde + FMN C17H19N4O9P + Nitrite + 6 H+  (cytosol)
   Genes: k141_113_36

4. CMCBTFL
   Carboxymycobactin T (R=8 carbon, final carbon is carboxyl group) [cytosol] + Iron (Fe3+) [extracellular space] -> Iron(III) chelated carboxymycobactin T (R=8 carbon, final carbon is carboxyl group) [cytosol]
   Genes: k141_60_588 and k141_60_589

5. CMCBTFU
   Iron(III) chelated carboxymycobactin T (R=8 carbon, final carbon is carboxyl group) -> Carboxymycobactin T (R=8 carbon, final carbon is carboxyl group) + Iron (Fe3+) + H+  (cytosol)
   Genes: k141_60_588 and k141_60_589

Subsystem: Redox Metabolism